Reactions with no subsystem in Pseudomonas putida OUS82 (part 3 of 4)
Subsystem of Pseudomonas_putida_OUS82_RAST_fbamodel_SEED_model (opencobra/COBRA.papers), a genome-scale metabolic model of Pseudomonas putida OUS82. It holds 443 reactions and 325 genes.

231. glycerol-3-phosphate acyltransferase (C16:0), EC 2.3.1.15
   2 H+ + Glycerol-3-phosphate + Palmitoyl-ACP → ACP + 1-hexadecanoyl-sn-glycerol 3-phosphate  (cytosol_0)
   Genes: Pseudomonas_putida_OUS82.RAST.CDS.3169 or (Pseudomonas_putida_OUS82.RAST.CDS.6212 and Pseudomonas_putida_OUS82.RAST.CDS.5323) or Pseudomonas_putida_OUS82.RAST.CDS.6209

232. Phosphatidylglycerol synthase (n-C12:0), EC 2.7.8.5
   Glycerol-3-phosphate + CDP-1,2-didodecanoylglycerol ⇌ CMP + Phosphatidylglycerophosphate didodecanoyl  (cytosol_0)
   Genes: Pseudomonas_putida_OUS82.RAST.CDS.1859 or Pseudomonas_putida_OUS82.RAST.CDS.5617

233. phosphatidylglycerol phosphate phosphatase (n-C14:0), EC 3.1.3.27
   H2O + Phosphatidylglycerophosphate didodecanoyl → Phosphate + H+ + Phosphatidylglycerol didodecanoyl  (cytosol_0)
   Genes: Pseudomonas_putida_OUS82.RAST.CDS.2337

234. Phosphatidylglycerol synthase (n-C16:1), EC 2.7.8.5
   Glycerol-3-phosphate + CDP-1,2-dihexadec-9-enoylglycerol ⇌ CMP + Phosphatidylglycerophosphate dihexadec-9-enoyl  (cytosol_0)
   Genes: Pseudomonas_putida_OUS82.RAST.CDS.5617 or Pseudomonas_putida_OUS82.RAST.CDS.1859

235. phosphatidylglycerol phosphate phosphatase (n-C16:1), EC 3.1.3.27
   H2O + Phosphatidylglycerophosphate dihexadec-9-enoyl → Phosphate + H+ + Phosphatidylglycerol dihexadec-9-enoyl  (cytosol_0)
   Genes: Pseudomonas_putida_OUS82.RAST.CDS.2337

236. Lysophospholipase L1 (2-acylglycerophosphoglycerol, n-C16:1) (periplasm), EC 3.1.1.5
   H2O + 1-Acyl-sn-glycero-3-phosphoglycerol hexadec-9-enoyl ⇌ H+ + Glycerophosphoglycerol + hexadecenoate  (cytosol_0)
   Genes: Pseudomonas_putida_OUS82.RAST.CDS.5745 or Pseudomonas_putida_OUS82.RAST.CDS.5851

237. Glycerophosphodiester phosphodiesterase (Glycerophosphoglycerol), EC 3.1.4.46
   H2O + Glycerophosphoglycerol → H+ + Glycerol-3-phosphate + Glycerol  (cytosol_0)
   Genes: Pseudomonas_putida_OUS82.RAST.CDS.131

238. Lysophospholipase L2 (2-acylglycerophosphoglycerol, n-C12:0), EC 3.1.1.5
   H2O + 2-Acyl-sn-glycero-3-phosphoglycerol dodecanoyl ⇌ H+ + ddca + Glycerophosphoglycerol  (cytosol_0)
   Genes: Pseudomonas_putida_OUS82.RAST.CDS.5851 or Pseudomonas_putida_OUS82.RAST.CDS.5745

239. Lysophospholipase L1 (2-acylglycerophosphoethanolamine, n-C12:0) (periplasm), EC 3.1.1.5
   H2O + 1-Acyl-sn-glycero-3-phosphoethanolamine dodecanoyl ⇌ H+ + Glycerophosphoethanolamine + ddca  (cytosol_0)
   Genes: Pseudomonas_putida_OUS82.RAST.CDS.5745 or Pseudomonas_putida_OUS82.RAST.CDS.5851

240. Lysophospholipase L2 (2-acylglycerophosphoethanolamine, n-C18:1), EC 3.1.1.5
   H2O + 2-Acyl-sn-glycero-3-phosphoethanolamine octadec-11-enoyl ⇌ H+ + Glycerophosphoethanolamine + octadecenoate  (cytosol_0)
   Genes: Pseudomonas_putida_OUS82.RAST.CDS.5745 or Pseudomonas_putida_OUS82.RAST.CDS.5851

241. Lysophospholipase L2 (2-acylglycerophosphoethanolamine, n-C18:0), EC 3.1.1.5
   H2O + 2-Acyl-sn-glycero-3-phosphoethanolamine (n-C18:0) ⇌ H+ + Glycerophosphoethanolamine + ocdca  (cytosol_0)
   Genes: Pseudomonas_putida_OUS82.RAST.CDS.5851 or Pseudomonas_putida_OUS82.RAST.CDS.5745

242. Lysophospholipase L1 (2-acylglycerophosphoethanolamine, n-C14:0) (periplasm), EC 3.1.1.5
   H2O + 1-Acyl-sn-glycero-3-phosphoethanolamine tetradecanoyl ⇌ H+ + Glycerophosphoethanolamine + Myristic acid  (cytosol_0)
   Genes: Pseudomonas_putida_OUS82.RAST.CDS.5851 or Pseudomonas_putida_OUS82.RAST.CDS.5745

243. Lysophospholipase L1 (2-acylglycerophosphoethanolamine, n-C16:0) (periplasm), EC 3.1.1.5
   H2O + 1-Acyl-sn-glycero-3-phosphoethanolamine hexadecanoyl ⇌ H+ + Palmitate + Glycerophosphoethanolamine  (cytosol_0)
   Genes: Pseudomonas_putida_OUS82.RAST.CDS.5851 or Pseudomonas_putida_OUS82.RAST.CDS.5745

244. Lysophospholipase L1 (2-acylglycerophosphoglycerol, n-C16:0) (periplasm), EC 3.1.1.5
   H2O + 1-Acyl-sn-glycero-3-phosphoglycerol hexadecanoyl ⇌ H+ + Palmitate + Glycerophosphoglycerol  (cytosol_0)
   Genes: Pseudomonas_putida_OUS82.RAST.CDS.5745 or Pseudomonas_putida_OUS82.RAST.CDS.5851

245. Lysophospholipase L1 (2-acylglycerophosphoglycerol, n-C18:0) (periplasm), EC 3.1.1.5
   H2O + 1-Acyl-sn-glycero-3-phosphoglycerol octadecanoyl ⇌ H+ + ocdca + Glycerophosphoglycerol  (cytosol_0)
   Genes: Pseudomonas_putida_OUS82.RAST.CDS.5745 or Pseudomonas_putida_OUS82.RAST.CDS.5851

246. 2-acyl-glycerophospho-ethanolamine acyltransferase (n-C18:0), EC 2.3.1.40
   ATP + ocdca + 2-Acyl-sn-glycero-3-phosphoethanolamine (n-C18:0) → PPi + AMP + H+ + phosphatidylethanolamine dioctadecanoyl  (cytosol_0)
   Genes: Pseudomonas_putida_OUS82.RAST.CDS.4717 or Pseudomonas_putida_OUS82.RAST.CDS.4717

247. 2-acyl-glycerophospho-glycerol acyltransferase (n-C18:0), EC 2.3.1.40
   ATP + ocdca + 2-Acyl-sn-glycero-3-phosphoglycerol octadecanoyl → PPi + AMP + H+ + Phosphatidylglycerol dioctadecanoyl  (cytosol_0)
   Genes: Pseudomonas_putida_OUS82.RAST.CDS.4717 or Pseudomonas_putida_OUS82.RAST.CDS.4717

248. Lysophospholipase L2 (2-acylglycerophosphoglycerol, n-C18:0), EC 3.1.1.5
   H2O + 2-Acyl-sn-glycero-3-phosphoglycerol octadecanoyl ⇌ H+ + ocdca + Glycerophosphoglycerol  (cytosol_0)
   Genes: Pseudomonas_putida_OUS82.RAST.CDS.5745 or Pseudomonas_putida_OUS82.RAST.CDS.5851

249. Lysophospholipase L1 (2-acylglycerophosphoglycerol, n-C14:1) (periplasm), EC 3.1.1.5
   H2O + 1-Acyl-sn-glycero-3-phosphoglycerol tetradec-7-enoyl ⇌ H+ + Glycerophosphoglycerol + tetradecenoate  (cytosol_0)
   Genes: Pseudomonas_putida_OUS82.RAST.CDS.5745 or Pseudomonas_putida_OUS82.RAST.CDS.5851

250. Lysophospholipase L2 (2-acylglycerophosphoglycerol, n-C14:0), EC 3.1.1.5
   H2O + 2-Acyl-sn-glycero-3-phosphoglycerol tetradecanoyl ⇌ H+ + Glycerophosphoglycerol + Myristic acid  (cytosol_0)
   Genes: Pseudomonas_putida_OUS82.RAST.CDS.5851 or Pseudomonas_putida_OUS82.RAST.CDS.5745

251. Lysophospholipase L2 (2-acylglycerophosphoglycerol, n-C18:1), EC 3.1.1.5
   H2O + 2-Acyl-sn-glycero-3-phosphoglycerol octadec-11-enoyl ⇌ H+ + Glycerophosphoglycerol + octadecenoate  (cytosol_0)
   Genes: Pseudomonas_putida_OUS82.RAST.CDS.5851 or Pseudomonas_putida_OUS82.RAST.CDS.5745

252. Lysophospholipase L1 (2-acylglycerophosphoglycerol, n-C12:0) (periplasm), EC 3.1.1.5
   H2O + 1-Acyl-sn-glycero-3-phosphoglycerol dodecanoyl ⇌ H+ + ddca + Glycerophosphoglycerol  (cytosol_0)
   Genes: Pseudomonas_putida_OUS82.RAST.CDS.5851 or Pseudomonas_putida_OUS82.RAST.CDS.5745

253. Lysophospholipase L1 (2-acylglycerophosphoglycerol, n-C14:0) (periplasm), EC 3.1.1.5
   H2O + 1-Acyl-sn-glycero-3-phosphoglycerol tetradecanoyl ⇌ H+ + Glycerophosphoglycerol + Myristic acid  (cytosol_0)
   Genes: Pseudomonas_putida_OUS82.RAST.CDS.5745 or Pseudomonas_putida_OUS82.RAST.CDS.5851

254. Lysophospholipase L1 (2-acylglycerophosphoglycerol, n-C18:1) (periplasm), EC 3.1.1.5
   H2O + 1-Acyl-sn-glycero-3-phosphoglycerol octadec-11-enoyl ⇌ H+ + Glycerophosphoglycerol + octadecenoate  (cytosol_0)
   Genes: Pseudomonas_putida_OUS82.RAST.CDS.5851 or Pseudomonas_putida_OUS82.RAST.CDS.5745

255. Lysophospholipase L2 (2-acylglycerophosphoglycerol, n-C16:1), EC 3.1.1.5
   H2O + 2-Acyl-sn-glycero-3-phosphoglycerol hexadec-9-enoyl ⇌ H+ + Glycerophosphoglycerol + hexadecenoate  (cytosol_0)
   Genes: Pseudomonas_putida_OUS82.RAST.CDS.5745 or Pseudomonas_putida_OUS82.RAST.CDS.5851

256. 2-acyl-glycerophospho-glycerol acyltransferase (n-C16:1), EC 2.3.1.40
   ATP + hexadecenoate + 2-Acyl-sn-glycero-3-phosphoglycerol hexadec-9-enoyl → PPi + AMP + H+ + Phosphatidylglycerol dihexadec-9-enoyl  (cytosol_0)
   Genes: Pseudomonas_putida_OUS82.RAST.CDS.4717 or Pseudomonas_putida_OUS82.RAST.CDS.4717

257. fatty-acid--CoA ligase (hexadecenoate), peroxisomal
   ATP + CoA + hexadecenoate → PPi + AMP + Hexadecenoyl-CoA  (cytosol_0)
   Genes: Pseudomonas_putida_OUS82.RAST.CDS.4810 or Pseudomonas_putida_OUS82.RAST.CDS.5747 or Pseudomonas_putida_OUS82.RAST.CDS.5087 or Pseudomonas_putida_OUS82.RAST.CDS.3928 or Pseudomonas_putida_OUS82.RAST.CDS.3264 or Pseudomonas_putida_OUS82.RAST.CDS.1706 or Pseudomonas_putida_OUS82.RAST.CDS.5746 or Pseudomonas_putida_OUS82.RAST.CDS.4819 or Pseudomonas_putida_OUS82.RAST.CDS.5065 or Pseudomonas_putida_OUS82.RAST.CDS.4829

258. Lysophospholipase L2 (2-acylglycerophosphoethanolamine, n-C16:1), EC 3.1.1.5
   H2O + 2-Acyl-sn-glycero-3-phosphoethanolamine hexadec-9-enoyl ⇌ H+ + Glycerophosphoethanolamine + hexadecenoate  (cytosol_0)
   Genes: Pseudomonas_putida_OUS82.RAST.CDS.5851 or Pseudomonas_putida_OUS82.RAST.CDS.5745

259. Lysophospholipase L1 (2-acylglycerophosphoethanolamine, n-C14:1) (periplasm), EC 3.1.1.5
   H2O + 1-Acyl-sn-glycero-3-phosphoethanolamine tetradec-7-enoyl ⇌ H+ + Glycerophosphoethanolamine + tetradecenoate  (cytosol_0)
   Genes: Pseudomonas_putida_OUS82.RAST.CDS.5851 or Pseudomonas_putida_OUS82.RAST.CDS.5745

260. 2-acyl-glycerophospho-ethanolamine acyltransferase (n-C14:1), EC 2.3.1.40
   ATP + tetradecenoate + 2-Acyl-sn-glycero-3-phosphoethanolamine tetradec-7-enoyl → PPi + AMP + H+ + phosphatidylethanolamine ditetradec-7-enoyl  (cytosol_0)
   Genes: Pseudomonas_putida_OUS82.RAST.CDS.4717 or Pseudomonas_putida_OUS82.RAST.CDS.4717

261. 2-acyl-glycerophospho-glycerol acyltransferase (n-C18:1), EC 2.3.1.40
   ATP + octadecenoate + 2-Acyl-sn-glycero-3-phosphoglycerol octadec-11-enoyl → PPi + AMP + H+ + Phosphatidylglycerol dioctadec-11-enoyl  (cytosol_0)
   Genes: Pseudomonas_putida_OUS82.RAST.CDS.4717 or Pseudomonas_putida_OUS82.RAST.CDS.4717

262. 2-acyl-glycerophospho-ethanolamine acyltransferase (n-C18:1), EC 2.3.1.40
   ATP + octadecenoate + 2-Acyl-sn-glycero-3-phosphoethanolamine octadec-11-enoyl → PPi + AMP + H+ + phosphatidylethanolamine dioctadec-11-enoyl  (cytosol_0)
   Genes: Pseudomonas_putida_OUS82.RAST.CDS.4717 or Pseudomonas_putida_OUS82.RAST.CDS.4717

263. fatty-acid--CoA ligase (octadecenoate)
   ATP + CoA + octadecenoate → PPi + AMP + Octadecenoyl-CoA  (cytosol_0)
   Genes: Pseudomonas_putida_OUS82.RAST.CDS.4819 or Pseudomonas_putida_OUS82.RAST.CDS.1706 or Pseudomonas_putida_OUS82.RAST.CDS.5746 or Pseudomonas_putida_OUS82.RAST.CDS.3928 or Pseudomonas_putida_OUS82.RAST.CDS.3264 or Pseudomonas_putida_OUS82.RAST.CDS.5087 or Pseudomonas_putida_OUS82.RAST.CDS.5747 or Pseudomonas_putida_OUS82.RAST.CDS.4810 or Pseudomonas_putida_OUS82.RAST.CDS.4829 or Pseudomonas_putida_OUS82.RAST.CDS.5065

264. CDP-diacylglycerol synthetase (n-C12:0), EC 2.7.7.41
   CTP + 1,2-didodecanoyl-sn-glycerol 3-phosphate → PPi + H+ + CDP-1,2-didodecanoylglycerol  (cytosol_0)
   Genes: Pseudomonas_putida_OUS82.RAST.CDS.5622 or Pseudomonas_putida_OUS82.RAST.CDS.3189

265. 4-methyl-3-oxo-pentanoyl-ACP:NADP+ oxidoreductase, EC 1.1.1.0
   NADPH + H+ + 4-methyl-3-oxo-pentanoyl-ACP ⇌ NADP + 4-methyl-3-hydroxy-pentanoyl-ACP  (cytosol_0)
   Genes: Pseudomonas_putida_OUS82.RAST.CDS.3892 or Pseudomonas_putida_OUS82.RAST.CDS.3318 or Pseudomonas_putida_OUS82.RAST.CDS.6210 or Pseudomonas_putida_OUS82.RAST.CDS.4978 or Pseudomonas_putida_OUS82.RAST.CDS.4814 or Pseudomonas_putida_OUS82.RAST.CDS.4795 or Pseudomonas_putida_OUS82.RAST.CDS.4788 or Pseudomonas_putida_OUS82.RAST.CDS.1982 or Pseudomonas_putida_OUS82.RAST.CDS.820 or Pseudomonas_putida_OUS82.RAST.CDS.72 or Pseudomonas_putida_OUS82.RAST.CDS.1611 or Pseudomonas_putida_OUS82.RAST.CDS.2245 or Pseudomonas_putida_OUS82.RAST.CDS.2276 or Pseudomonas_putida_OUS82.RAST.CDS.1294

266. 4-methyl-3-oxo-hexanoyl-ACP:NADP+ oxidoreductase, EC 1.1.1.0
   NADPH + H+ + 4-methyl-3-oxo-hexanoyl-ACP ⇌ NADP + 4-methyl-3-hydroxy-hexanoyl-ACP  (cytosol_0)
   Genes: Pseudomonas_putida_OUS82.RAST.CDS.1294 or Pseudomonas_putida_OUS82.RAST.CDS.72 or Pseudomonas_putida_OUS82.RAST.CDS.1611 or Pseudomonas_putida_OUS82.RAST.CDS.820 or Pseudomonas_putida_OUS82.RAST.CDS.2245 or Pseudomonas_putida_OUS82.RAST.CDS.2276 or Pseudomonas_putida_OUS82.RAST.CDS.1982 or Pseudomonas_putida_OUS82.RAST.CDS.4788 or Pseudomonas_putida_OUS82.RAST.CDS.4795 or Pseudomonas_putida_OUS82.RAST.CDS.4978 or Pseudomonas_putida_OUS82.RAST.CDS.4814 or Pseudomonas_putida_OUS82.RAST.CDS.3892 or Pseudomonas_putida_OUS82.RAST.CDS.3318 or Pseudomonas_putida_OUS82.RAST.CDS.6210

267. 4-methyl-3-hydroxy-hexanoyl-ACP hydro-lyase, EC 4.2.1.0
   4-methyl-3-hydroxy-hexanoyl-ACP ⇌ H2O + 4-methyl-trans-hex-2-enoyl-ACP  (cytosol_0)
   Genes: Pseudomonas_putida_OUS82.RAST.CDS.4651 or Pseudomonas_putida_OUS82.RAST.CDS.3195

268. 4-methyl-trans-hex-2-enoyl-ACP:NAD+ oxidoreductase (A-specific), EC 1.3.1.0
   NADH + H+ + 4-methyl-trans-hex-2-enoyl-ACP → NAD + 4-methyl-hexanoyl-ACP  (cytosol_0)
   Genes: Pseudomonas_putida_OUS82.RAST.CDS.4813

269. 4-methyl-hexanoyl-ACP:malonyl-[acyl-carrier-protein] C-acyltransferase (decarboxylating), EC 2.3.1.0
   Malonyl-acyl-carrierprotein- + 4-methyl-hexanoyl-ACP → CO2 + ACP + 6-methyl-3-oxo-octanoyl-ACP  (cytosol_0)
   Genes: Pseudomonas_putida_OUS82.RAST.CDS.3668 and Pseudomonas_putida_OUS82.RAST.CDS.6207

270. 6-methyl-3-oxo-octanoyl-ACP:NADP+ oxidoreductase, EC 1.1.1.0
   NADPH + H+ + 6-methyl-3-oxo-octanoyl-ACP ⇌ NADP + 6-methyl-3-hydroxy-octanoyl-ACP  (cytosol_0)
   Genes: Pseudomonas_putida_OUS82.RAST.CDS.1294 or Pseudomonas_putida_OUS82.RAST.CDS.1982 or Pseudomonas_putida_OUS82.RAST.CDS.2276 or Pseudomonas_putida_OUS82.RAST.CDS.2245 or Pseudomonas_putida_OUS82.RAST.CDS.1611 or Pseudomonas_putida_OUS82.RAST.CDS.72 or Pseudomonas_putida_OUS82.RAST.CDS.820 or Pseudomonas_putida_OUS82.RAST.CDS.4795 or Pseudomonas_putida_OUS82.RAST.CDS.4788 or Pseudomonas_putida_OUS82.RAST.CDS.6210 or Pseudomonas_putida_OUS82.RAST.CDS.3892 or Pseudomonas_putida_OUS82.RAST.CDS.3318 or Pseudomonas_putida_OUS82.RAST.CDS.4814 or Pseudomonas_putida_OUS82.RAST.CDS.4978

271. 6-methyl-3-hydroxy-octanoyl-ACP hydro-lyase, EC 4.2.1.0
   6-methyl-3-hydroxy-octanoyl-ACP ⇌ H2O + 6-methyl-trans-oct-2-enoyl-ACP  (cytosol_0)
   Genes: Pseudomonas_putida_OUS82.RAST.CDS.4651 or Pseudomonas_putida_OUS82.RAST.CDS.3195

272. 6-methyl-trans-oct-2-enoyl-ACP:NAD+ oxidoreductase (A-specific), EC 1.3.1.0
   NADH + H+ + 6-methyl-trans-oct-2-enoyl-ACP → NAD + 6-methyl-octanoyl-ACP  (cytosol_0)
   Genes: Pseudomonas_putida_OUS82.RAST.CDS.4813

273. 6-methyl-octanoyl-ACP:malonyl-[acyl-carrier-protein] C-acyltransferase (decarboxylating), EC 2.3.1.0
   Malonyl-acyl-carrierprotein- + 6-methyl-octanoyl-ACP → CO2 + ACP + 8-methyl-3-oxo-decanoyl-ACP  (cytosol_0)
   Genes: Pseudomonas_putida_OUS82.RAST.CDS.3668 and Pseudomonas_putida_OUS82.RAST.CDS.6207

274. 8-methyl-3-oxo-decanoyl-ACP:NADP+ oxidoreductase, EC 1.1.1.0
   NADPH + H+ + 8-methyl-3-oxo-decanoyl-ACP ⇌ NADP + 8-methyl-3-hydroxy-decanoyl-ACP  (cytosol_0)
   Genes: Pseudomonas_putida_OUS82.RAST.CDS.1294 or Pseudomonas_putida_OUS82.RAST.CDS.1982 or Pseudomonas_putida_OUS82.RAST.CDS.2276 or Pseudomonas_putida_OUS82.RAST.CDS.2245 or Pseudomonas_putida_OUS82.RAST.CDS.1611 or Pseudomonas_putida_OUS82.RAST.CDS.72 or Pseudomonas_putida_OUS82.RAST.CDS.820 or Pseudomonas_putida_OUS82.RAST.CDS.4795 or Pseudomonas_putida_OUS82.RAST.CDS.4788 or Pseudomonas_putida_OUS82.RAST.CDS.6210 or Pseudomonas_putida_OUS82.RAST.CDS.3892 or Pseudomonas_putida_OUS82.RAST.CDS.3318 or Pseudomonas_putida_OUS82.RAST.CDS.4814 or Pseudomonas_putida_OUS82.RAST.CDS.4978

275. 8-methyl-3-hydroxy-decanoyl-ACP hydro-lyase, EC 4.2.1.0
   8-methyl-3-hydroxy-decanoyl-ACP ⇌ H2O + 8-methyl-trans-dec-2-enoyl-ACP  (cytosol_0)
   Genes: Pseudomonas_putida_OUS82.RAST.CDS.4651 or Pseudomonas_putida_OUS82.RAST.CDS.3195

276. 8-methyl-trans-dec-2-enoyl-ACP:NAD+ oxidoreductase (A-specific), EC 1.3.1.0
   NADH + H+ + 8-methyl-trans-dec-2-enoyl-ACP → NAD + 8-methyl-decanoyl-ACP  (cytosol_0)
   Genes: Pseudomonas_putida_OUS82.RAST.CDS.4813

277. 8-methyl-decanoyl-ACP:malonyl-[acyl-carrier-protein] C-acyltransferase (decarboxylating), EC 2.3.1.0
   Malonyl-acyl-carrierprotein- + 8-methyl-decanoyl-ACP → CO2 + ACP + 10-methyl-3-oxo-dodecanoyl-ACP  (cytosol_0)
   Genes: Pseudomonas_putida_OUS82.RAST.CDS.6207 and Pseudomonas_putida_OUS82.RAST.CDS.3668

278. 10-methyl-3-oxo-dodecanoyl-ACP:NADP+ oxidoreductase, EC 1.1.1.0
   NADPH + H+ + 10-methyl-3-oxo-dodecanoyl-ACP ⇌ NADP + 10-methyl-3-hydroxy-dodecanoyl-ACP  (cytosol_0)
   Genes: Pseudomonas_putida_OUS82.RAST.CDS.1294 or Pseudomonas_putida_OUS82.RAST.CDS.72 or Pseudomonas_putida_OUS82.RAST.CDS.820 or Pseudomonas_putida_OUS82.RAST.CDS.1611 or Pseudomonas_putida_OUS82.RAST.CDS.2276 or Pseudomonas_putida_OUS82.RAST.CDS.2245 or Pseudomonas_putida_OUS82.RAST.CDS.1982 or Pseudomonas_putida_OUS82.RAST.CDS.4788 or Pseudomonas_putida_OUS82.RAST.CDS.4795 or Pseudomonas_putida_OUS82.RAST.CDS.4978 or Pseudomonas_putida_OUS82.RAST.CDS.4814 or Pseudomonas_putida_OUS82.RAST.CDS.3892 or Pseudomonas_putida_OUS82.RAST.CDS.3318 or Pseudomonas_putida_OUS82.RAST.CDS.6210

279. 10-methyl-3-hydroxy-dodecanoyl-ACP hydro-lyase, EC 4.2.1.0
   10-methyl-3-hydroxy-dodecanoyl-ACP ⇌ H2O + 10-methyl-trans-dodec-2-enoyl-ACP  (cytosol_0)
   Genes: Pseudomonas_putida_OUS82.RAST.CDS.4651 or Pseudomonas_putida_OUS82.RAST.CDS.3195

280. 10-methyl-trans-dodec-2-enoyl-ACP:NAD+ oxidoreductase (A-specific), EC 1.3.1.0
   NADH + H+ + 10-methyl-trans-dodec-2-enoyl-ACP → NAD + 10-methyl-dodecanoyl-ACP  (cytosol_0)
   Genes: Pseudomonas_putida_OUS82.RAST.CDS.4813

281. 10-methyl-dodecanoyl-ACP:malonyl-[acyl-carrier-protein] C-acyltransferase (decarboxylating), EC 2.3.1.0
   Malonyl-acyl-carrierprotein- + 10-methyl-dodecanoyl-ACP → CO2 + ACP + 12-methyl-3-oxo-tetra-decanoyl-ACP  (cytosol_0)
   Genes: Pseudomonas_putida_OUS82.RAST.CDS.3668 and Pseudomonas_putida_OUS82.RAST.CDS.6207

282. 12-methyl-3-oxo-tetra-decanoyl-ACP:NADP+ oxidoreductase, EC 1.1.1.0
   NADPH + H+ + 12-methyl-3-oxo-tetra-decanoyl-ACP ⇌ NADP + 12-methyl-3-hydroxy-tetra-decanoyl-ACP  (cytosol_0)
   Genes: Pseudomonas_putida_OUS82.RAST.CDS.1294 or Pseudomonas_putida_OUS82.RAST.CDS.2276 or Pseudomonas_putida_OUS82.RAST.CDS.2245 or Pseudomonas_putida_OUS82.RAST.CDS.72 or Pseudomonas_putida_OUS82.RAST.CDS.1611 or Pseudomonas_putida_OUS82.RAST.CDS.820 or Pseudomonas_putida_OUS82.RAST.CDS.1982 or Pseudomonas_putida_OUS82.RAST.CDS.4788 or Pseudomonas_putida_OUS82.RAST.CDS.4795 or Pseudomonas_putida_OUS82.RAST.CDS.4814 or Pseudomonas_putida_OUS82.RAST.CDS.4978 or Pseudomonas_putida_OUS82.RAST.CDS.6210 or Pseudomonas_putida_OUS82.RAST.CDS.3318 or Pseudomonas_putida_OUS82.RAST.CDS.3892

283. 12-methyl-3-hydroxy-tetra-decanoyl-ACP hydro-lyase, EC 4.2.1.0
   12-methyl-3-hydroxy-tetra-decanoyl-ACP ⇌ H2O + 12-methyl-trans-tetra-dec-2-enoyl-ACP  (cytosol_0)
   Genes: Pseudomonas_putida_OUS82.RAST.CDS.4651 or Pseudomonas_putida_OUS82.RAST.CDS.3195

284. 12-methyl-trans-tetra-dec-2-enoyl-ACP:NAD+ oxidoreductase (A-specific), EC 1.3.1.0
   NADH + H+ + 12-methyl-trans-tetra-dec-2-enoyl-ACP → NAD + 12-methyl-tetra-decanoyl-ACP  (cytosol_0)
   Genes: Pseudomonas_putida_OUS82.RAST.CDS.4813

285. 12-methyl-tetra-decanoyl-ACP:malonyl-[acyl-carrier-protein] C-acyltransferase (decarboxylating), EC 2.3.1.0
   Malonyl-acyl-carrierprotein- + 12-methyl-tetra-decanoyl-ACP → CO2 + ACP + 14-methyl-3-oxo-hexa-decanoyl-ACP  (cytosol_0)
   Genes: Pseudomonas_putida_OUS82.RAST.CDS.3668 and Pseudomonas_putida_OUS82.RAST.CDS.6207

286. 14-methyl-3-oxo-hexa-decanoyl-ACP:NADP+ oxidoreductase, EC 1.1.1.0
   NADPH + H+ + 14-methyl-3-oxo-hexa-decanoyl-ACP ⇌ NADP + 14-methyl-3-hydroxy-hexa-decanoyl-ACP  (cytosol_0)
   Genes: Pseudomonas_putida_OUS82.RAST.CDS.4788 or Pseudomonas_putida_OUS82.RAST.CDS.4795 or Pseudomonas_putida_OUS82.RAST.CDS.4814 or Pseudomonas_putida_OUS82.RAST.CDS.4978 or Pseudomonas_putida_OUS82.RAST.CDS.6210 or Pseudomonas_putida_OUS82.RAST.CDS.3892 or Pseudomonas_putida_OUS82.RAST.CDS.3318 or Pseudomonas_putida_OUS82.RAST.CDS.1294 or Pseudomonas_putida_OUS82.RAST.CDS.2245 or Pseudomonas_putida_OUS82.RAST.CDS.2276 or Pseudomonas_putida_OUS82.RAST.CDS.72 or Pseudomonas_putida_OUS82.RAST.CDS.1611 or Pseudomonas_putida_OUS82.RAST.CDS.820 or Pseudomonas_putida_OUS82.RAST.CDS.1982

287. 14-methyl-3-hydroxy-hexa-decanoyl-ACP hydro-lyase, EC 4.2.1.0
   14-methyl-3-hydroxy-hexa-decanoyl-ACP ⇌ H2O + 14-methyl-trans-hexa-dec-2-enoyl-ACP  (cytosol_0)
   Genes: Pseudomonas_putida_OUS82.RAST.CDS.4651 or Pseudomonas_putida_OUS82.RAST.CDS.3195

288. 14-methyl-trans-hexa-dec-2-enoyl-ACP:NAD+ oxidoreductase (A-specific), EC 1.3.1.0
   NADH + H+ + 14-methyl-trans-hexa-dec-2-enoyl-ACP → NAD + 14-methyl-hexa-decanoyl-ACP  (cytosol_0)
   Genes: Pseudomonas_putida_OUS82.RAST.CDS.4813

289. CDP-diacylglycerol synthetase (n-C16:1), EC 2.7.7.41
   CTP + 1,2-dihexadec-9-enoyl-sn-glycerol 3-phosphate → PPi + H+ + CDP-1,2-dihexadec-9-enoylglycerol  (cytosol_0)
   Genes: Pseudomonas_putida_OUS82.RAST.CDS.5622 or Pseudomonas_putida_OUS82.RAST.CDS.3189

290. 1-octadecanoyl-sn-glycerol 3-phosphate O-acyltransferase (n-C18:0), EC 2.3.1.51
   2 H+ + Octadecanoyl-ACP + 1-octadecanoyl-sn-glycerol 3-phosphate → ACP + 1,2-dioctadecanoyl-sn-glycerol 3-phosphate  (cytosol_0)
   Genes: Pseudomonas_putida_OUS82.RAST.CDS.3498 or Pseudomonas_putida_OUS82.RAST.CDS.4299 or Pseudomonas_putida_OUS82.RAST.CDS.1111 or Pseudomonas_putida_OUS82.RAST.CDS.5621

291. DNA replication
   → DNA replication  (cytosol_0)
   Genes: Pseudomonas_putida_OUS82.RAST.CDS.4207 and Pseudomonas_putida_OUS82.RAST.CDS.3721 and Pseudomonas_putida_OUS82.RAST.CDS.145 and Pseudomonas_putida_OUS82.RAST.CDS.4290 and Pseudomonas_putida_OUS82.RAST.CDS.3199 and Pseudomonas_putida_OUS82.RAST.CDS.4288 and Pseudomonas_putida_OUS82.RAST.CDS.3076 and Pseudomonas_putida_OUS82.RAST.CDS.496 and Pseudomonas_putida_OUS82.RAST.CDS.370 and Pseudomonas_putida_OUS82.RAST.CDS.1925 and Pseudomonas_putida_OUS82.RAST.CDS.6203 and Pseudomonas_putida_OUS82.RAST.CDS.3568 and (Pseudomonas_putida_OUS82.RAST.CDS.2375 or Pseudomonas_putida_OUS82.RAST.CDS.4111 or Pseudomonas_putida_OUS82.RAST.CDS.5651) and Pseudomonas_putida_OUS82.RAST.CDS.5326 and Pseudomonas_putida_OUS82.RAST.CDS.3083 and (Pseudomonas_putida_OUS82.RAST.CDS.315 or Pseudomonas_putida_OUS82.RAST.CDS.3081) and Pseudomonas_putida_OUS82.RAST.CDS.4287 and Pseudomonas_putida_OUS82.RAST.CDS.373 and Pseudomonas_putida_OUS82.RAST.CDS.3569

292. Sulfate adenyltransferase
   H2O + ATP + GTP + Sulfate → Phosphate + PPi + GDP + H+ + APS  (cytosol_0)
   Genes: Pseudomonas_putida_OUS82.RAST.CDS.1197 and Pseudomonas_putida_OUS82.RAST.CDS.1196

293. AMP sulfite thioredoxin disulfide oxidoreductaseadenosine 5 phosphosulfate forming, EC 1.8.4.10
   APS + trdrd → AMP + H+ + Sulfite + trdox  (cytosol_0)
   Genes: Pseudomonas_putida_OUS82.RAST.CDS.3435 and Pseudomonas_putida_OUS82.RAST.CDS.3435

294. phosphoadenylyl-sulfate reductase (glutaredoxin), EC 1.8.4.8
   3-phosphoadenylylsulfate + glutaredoxin (reduced) ⇌ Adenosine 3-5-bisphosphate + H+ + Sulfite + glutaredoxin (oxidized)  (cytosol_0)
   Genes: Pseudomonas_putida_OUS82.RAST.CDS.230

295. Adenosine 3 5 bisphosphate 3 phosphohydrolase, EC 3.1.3.7
   H2O + Adenosine 3-5-bisphosphate → Phosphate + AMP  (cytosol_0)
   Genes: Pseudomonas_putida_OUS82.RAST.CDS.2095

296. ribonucleoside-diphosphate reductase (UDP) (glutaredoxin)
   UDP + glutaredoxin (reduced) ⇌ H2O + dUDP + glutaredoxin (oxidized)  (cytosol_0)
   Genes: Pseudomonas_putida_OUS82.RAST.CDS.230

297. ribonucleoside-diphosphate reductase (GDP) (glutaredoxin)
   GDP + glutaredoxin (reduced) ⇌ H2O + dGDP + glutaredoxin (oxidized)  (cytosol_0)
   Genes: Pseudomonas_putida_OUS82.RAST.CDS.230

298. peptide-methionine:thioredoxin-disulfide S-oxidoreductase, EC 1.8.4.12
   H2O + trdox + Peptide-L-methionine ⇌ trdrd + Peptide-L-methionine (R)-S-oxide  (cytosol_0)
   Genes: Pseudomonas_putida_OUS82.RAST.CDS.3472

299. O3 acetyl L serine thiosulfate 2 amino 2 carboxyethyltransferase reducing L cysteine forming, EC 2.5.1.47, 2.5.1.49
   H2S2O3 + O-Acetyl-L-serine + trdrd → Acetate + H+ + Sulfite + L-Cysteine + trdox  (cytosol_0)
   Genes: Pseudomonas_putida_OUS82.RAST.CDS.5724 or Pseudomonas_putida_OUS82.RAST.CDS.944

300. NTRARz
   H2O + Nitrite + trdox → Nitrate + trdrd  (cytosol_0)
   Genes: unknown gene

301. hydrogen peroxide reductase (thioredoxin), EC 1.11.1.-
   H2O2 + trdrd → 2 H2O + trdox  (cytosol_0)
   Genes: Pseudomonas_putida_OUS82.RAST.CDS.216 or Pseudomonas_putida_OUS82.RAST.CDS.5788 or Pseudomonas_putida_OUS82.RAST.CDS.3729 or Pseudomonas_putida_OUS82.RAST.CDS.5074

302. isopentadecanoyl-lipoteichoic acid synthesis (n=24), linked, glucose substituted, EC 2.4.1.52
   24 UDP-glucose + Isopentadecanoyllipoteichoic acid (n=24), linked, unsubstituted ⇌ 24 UDP + Isopentadecanoyllipoteichoic acid (n=24), linked, glucose substituted  (cytosol_0)
   Genes: Pseudomonas_putida_OUS82.RAST.CDS.2322

303. P1 P5 bis5 adenosylpentaphosphate nucleotidohydrolase ATP forming, EC 3.6.1.61
   H2O + Bis(5'-adenosyl) pentaphosphate ⇌ ATP + ADP  (cytosol_0)
   Genes: Pseudomonas_putida_OUS82.RAST.CDS.5315

304. Methyltransferase, EC 2.1.1.-
   S-Adenosyl-L-methionine + Tetrahydropteroyltri-L-glutamate → S-Adenosyl-homocysteine + H+ + 5-Methyltetrahydropteroyltri-L-glutamate  (cytosol_0)
   Genes: Pseudomonas_putida_OUS82.RAST.CDS.3946 or Pseudomonas_putida_OUS82.RAST.CDS.5589

305. Cobalt precorrin 2 C20 methyltransferase, EC 2.1.1.151
   S-Adenosyl-L-methionine + 2 H+ + Cobalt-precorrin 2 ⇌ S-Adenosyl-homocysteine + Cobalt-precorrin 3  (cytosol_0)
   Genes: Pseudomonas_putida_OUS82.RAST.CDS.462

306. S adenosyl L methionine E prop 1 ene 1 2 3 tricarboxylate 2 O methyltransferase, EC 2.1.1.144
   S-Adenosyl-L-methionine + trans-Aconitate ⇌ S-Adenosyl-homocysteine + (E)-3-(Methoxycarbonyl)pent-2-enedioate  (cytosol_0)
   Genes: Pseudomonas_putida_OUS82.RAST.CDS.3311

307. diacylglycerol kinase (n-C14:1), EC 2.7.1.107
   ATP + 1,2-Diacyl-sn-glycerol ditetradec-7-enoyl → ADP + 1,2-ditetradec-7-enoyl-sn-glycerol 3-phosphate  (cytosol_0)
   Genes: Pseudomonas_putida_OUS82.RAST.CDS.3227

308. Branched chain acyl CoA dehydrogenase, EC 1.3.99.12
   FADH2 + Tiglyl-CoA → FAD + H+ + 2-Methylbutyryl-CoA  (cytosol_0)
   Genes: Pseudomonas_putida_OUS82.RAST.CDS.24

309. FMNH2-dependent monooxygenase (sulfoacetate)
   O2 + FMNH2 + Sulfoacetate → H2O + Glyoxalate + FMN + H+ + Sulfite  (cytosol_0)
   Genes: Pseudomonas_putida_OUS82.RAST.CDS.3287 or Pseudomonas_putida_OUS82.RAST.CDS.2718 or Pseudomonas_putida_OUS82.RAST.CDS.3282 or Pseudomonas_putida_OUS82.RAST.CDS.3293 or Pseudomonas_putida_OUS82.RAST.CDS.2071 or Pseudomonas_putida_OUS82.RAST.CDS.3279

310. D-O-Phosphoserine phosphohydrolase, EC 3.1.3.3
   H2O + D-O-Phosphoserine → Phosphate + D-Serine  (cytosol_0)
   Genes: Pseudomonas_putida_OUS82.RAST.CDS.3965

311. quinone reductase, EC 1.6.5.2, 1.6.5.3
   NADH + H+ + 2-Demethylmenaquinone 8 → NAD + 2-Demethylmenaquinol 8  (cytosol_0)
   Genes: Pseudomonas_putida_OUS82.RAST.CDS.4496 or Pseudomonas_putida_OUS82.RAST.CDS.2861

312. 2C methyl D erythritol 2 4 cyclodiphosphate dehydratase
   NADH + H+ + 2-C-methyl-D-erythritol2-4-cyclodiphosphate → H2O + NAD + 1-Hydroxy-2-methyl-2-butenyl 4-diphosphate  (cytosol_0)
   Genes: Pseudomonas_putida_OUS82.RAST.CDS.2456

313. arsenate reductase
   2 GSH + H+ + Arsenate ⇌ H2O + Oxidized glutathione + Arsenite  (cytosol_0)
   Genes: Pseudomonas_putida_OUS82.RAST.CDS.3236 or Pseudomonas_putida_OUS82.RAST.CDS.3767 or Pseudomonas_putida_OUS82.RAST.CDS.3949 or Pseudomonas_putida_OUS82.RAST.CDS.3763 or Pseudomonas_putida_OUS82.RAST.CDS.6029

314. ATP L selenomethione S adenosyltransferase, EC 2.5.1.6
   H2O + ATP + Selenomethionine → Phosphate + PPi + H+ + Se-Adenosylselenomethionine  (cytosol_0)
   Genes: Pseudomonas_putida_OUS82.RAST.CDS.316

315. NAD kinase (dTTP), EC 2.7.1.23
   NAD + TTP → NADP + H+ + dTDP  (cytosol_0)
   Genes: Pseudomonas_putida_OUS82.RAST.CDS.4569

316. palmitoyl-lipoteichoic acid synthesis (n=24), linked, N-acetylglucosamine substituted, EC 2.7.8.-
   24 UDP-N-acetylglucosamine + Palmitoyllipoteichoic acid (n=24), linked, unsubstituted ⇌ 24 UDP + Palmitoyllipoteichoic acid (n=24), linked, N-acetyl-D-glucosamine  (cytosol_0)
   Genes: Pseudomonas_putida_OUS82.RAST.CDS.3679

317. methionyl aminopeptidase
   H2O + gly-pro-L → Glycine + L-Proline  (cytosol_0)
   Genes: (Pseudomonas_putida_OUS82.RAST.CDS.4721 or Pseudomonas_putida_OUS82.RAST.CDS.3183) or Pseudomonas_putida_OUS82.RAST.CDS.2548 or Pseudomonas_putida_OUS82.RAST.CDS.4574

318. FACOAL150(anteiso), EC 6.2.1.3
   ATP + CoA + fa4 → PPi + AMP + fa4coa  (cytosol_0)
   Genes: Pseudomonas_putida_OUS82.RAST.CDS.4829 or Pseudomonas_putida_OUS82.RAST.CDS.5065 or Pseudomonas_putida_OUS82.RAST.CDS.5747 or Pseudomonas_putida_OUS82.RAST.CDS.4810 or Pseudomonas_putida_OUS82.RAST.CDS.5087 or Pseudomonas_putida_OUS82.RAST.CDS.1706 or Pseudomonas_putida_OUS82.RAST.CDS.4819 or Pseudomonas_putida_OUS82.RAST.CDS.5746 or Pseudomonas_putida_OUS82.RAST.CDS.3264 or Pseudomonas_putida_OUS82.RAST.CDS.3928

319. Precorrin 3A + Oxygen <=> Precorrin 3B
   0.5 O2 + H+ + Precorrin 3A → Precorrin 3B  (cytosol_0)
   Genes: Pseudomonas_putida_OUS82.RAST.CDS.460

320. 3-hydroxyacyl-[acyl-carrier-protein] dehydratase (n-C4:0), EC 4.2.1.58
   (R)-3-Hydroxyacyl-[acyl-carrier protein] ⇌ H2O + But-2-enoyl-[acyl-carrier protein]  (cytosol_0)
   Genes: Pseudomonas_putida_OUS82.RAST.CDS.4651

321. lactate oxidation, EC 1.1.2.3
   L-Lactate + Ubiquinone-8 → Pyruvate + Ubiquinol-8  (cytosol_0)
   Genes: Pseudomonas_putida_OUS82.RAST.CDS.644

322. LPS heptose kinase I (LPS core synthesis)
   ATP + heptosyl-heptosyl-kdo2-lipidA → ADP + 4 H+ + phospho-heptosyl-heptosyl-kdo2-lipidA  (cytosol_0)
   Genes: Pseudomonas_putida_OUS82.RAST.CDS.5370

323. anteisopentadecanoyl-lipoteichoic acid synthesis (n=24), linked, N-acetylglucosamine substituted, EC 2.7.8.-
   24 UDP-N-acetylglucosamine + Anteisopentadecanoyllipoteichoic acid (n=24), linked, unsubstituted ⇌ 24 UDP + Anteisopentadecanoyllipoteichoic acid (n=24), linked, N-acetyl-D-glucosamine  (cytosol_0)
   Genes: Pseudomonas_putida_OUS82.RAST.CDS.3679

324. diacylglycerol kinase (n-C16:0), EC 2.7.1.107
   ATP + 1,2-Diacyl-sn-glycerol dihexadecanoyl → ADP + 1,2-dihexadecanoyl-sn-glycerol 3-phosphate  (cytosol_0)
   Genes: Pseudomonas_putida_OUS82.RAST.CDS.3227

325. FMN-dependent monooxygenase (hexanesulfonate)
   O2 + FMNH2 + hexanesulfonate → H2O + FMN + H+ + Sulfite + hexanal  (cytosol_0)
   Genes: Pseudomonas_putida_OUS82.RAST.CDS.2071 or Pseudomonas_putida_OUS82.RAST.CDS.3293 or Pseudomonas_putida_OUS82.RAST.CDS.3279 or Pseudomonas_putida_OUS82.RAST.CDS.3287 or Pseudomonas_putida_OUS82.RAST.CDS.2718 or Pseudomonas_putida_OUS82.RAST.CDS.3282

326. 14-methyl-trans-pentadec-2-enoyl-ACP:NAD+ oxidoreductase (A-specific), EC 1.3.1.0
   NADH + H+ + 14-methyl-trans-pentadec-2-enoyl-ACP → NAD + 14-methyl-pentadecanoyl-ACP  (cytosol_0)
   Genes: Pseudomonas_putida_OUS82.RAST.CDS.4813

327. Undecaprenyl-diphospho-N-acetylmuramoyl-(N-acetylglucosamine)-, EC 6.3.1.2
   ATP + NH3 + Undecaprenyl-diphospho-N-acetylmuramoyl-(N-acetylglucosamine)-L-alanyl-D-glutamyl-L-lysyl-D-alanyl-D-alanine → ADP + Phosphate + H+ + Undecaprenyl-diphospho-N-acetylmuramoyl-(N-acetylglucosamine)-L-alanyl-D-glutaminyl-L-lysyl-D-alanyl-D-alanine  (cytosol_0)
   Genes: Pseudomonas_putida_OUS82.RAST.CDS.4476 or Pseudomonas_putida_OUS82.RAST.CDS.236

328. 10-methyl-trans-undec-2-enoyl-ACP:NAD+ oxidoreductase (A-specific), EC 1.3.1.0
   NADH + H+ + 10-methyl-trans-undec-2-enoyl-ACP → NAD + 10-methyl-undecanoyl-ACP  (cytosol_0)
   Genes: Pseudomonas_putida_OUS82.RAST.CDS.4813

329. 10-methyl-undecanoyl-ACP:malonyl-[acyl-carrier-protein] C-acyltransferase (decarboxylating), EC 2.3.1.0
   Malonyl-acyl-carrierprotein- + 10-methyl-undecanoyl-ACP → CO2 + ACP + 12-methyl-3-oxo-tridecanoyl-ACP  (cytosol_0)
   Genes: Pseudomonas_putida_OUS82.RAST.CDS.3668 and Pseudomonas_putida_OUS82.RAST.CDS.6207

330. 12-methyl-3-oxo-tridecanoyl-ACP:NADP+ oxidoreductase, EC 1.1.1.0
   NADPH + H+ + 12-methyl-3-oxo-tridecanoyl-ACP ⇌ NADP + 12-methyl-3-hydroxy-tridecanoyl-ACP  (cytosol_0)
   Genes: Pseudomonas_putida_OUS82.RAST.CDS.1982 or Pseudomonas_putida_OUS82.RAST.CDS.820 or Pseudomonas_putida_OUS82.RAST.CDS.72 or Pseudomonas_putida_OUS82.RAST.CDS.1611 or Pseudomonas_putida_OUS82.RAST.CDS.2276 or Pseudomonas_putida_OUS82.RAST.CDS.2245 or Pseudomonas_putida_OUS82.RAST.CDS.1294 or Pseudomonas_putida_OUS82.RAST.CDS.3318 or Pseudomonas_putida_OUS82.RAST.CDS.3892 or Pseudomonas_putida_OUS82.RAST.CDS.6210 or Pseudomonas_putida_OUS82.RAST.CDS.4978 or Pseudomonas_putida_OUS82.RAST.CDS.4814 or Pseudomonas_putida_OUS82.RAST.CDS.4795 or Pseudomonas_putida_OUS82.RAST.CDS.4788

331. 6-methyl-trans-hept-2-enoyl-ACP:NAD+ oxidoreductase (A-specific), EC 1.3.1.0
   NADH + H+ + 6-methyl-trans-hept-2-enoyl-ACP → NAD + 6-methyl-heptanoyl-ACP  (cytosol_0)
   Genes: Pseudomonas_putida_OUS82.RAST.CDS.4813

332. 6-methyl-heptanoyl-ACP:malonyl-[acyl-carrier-protein] C-acyltransferase (decarboxylating), EC 2.3.1.0
   Malonyl-acyl-carrierprotein- + 6-methyl-heptanoyl-ACP → CO2 + ACP + 8-methyl-3-oxo-nonanoyl-ACP  (cytosol_0)
   Genes: Pseudomonas_putida_OUS82.RAST.CDS.3668 and Pseudomonas_putida_OUS82.RAST.CDS.6207

333. 8-methyl-3-oxo-nonanoyl-ACP:NADP+ oxidoreductase, EC 1.1.1.0
   NADPH + H+ + 8-methyl-3-oxo-nonanoyl-ACP ⇌ NADP + 8-methyl-3-hydroxy-nonanoyl-ACP  (cytosol_0)
   Genes: Pseudomonas_putida_OUS82.RAST.CDS.4788 or Pseudomonas_putida_OUS82.RAST.CDS.4795 or Pseudomonas_putida_OUS82.RAST.CDS.4978 or Pseudomonas_putida_OUS82.RAST.CDS.4814 or Pseudomonas_putida_OUS82.RAST.CDS.3892 or Pseudomonas_putida_OUS82.RAST.CDS.3318 or Pseudomonas_putida_OUS82.RAST.CDS.6210 or Pseudomonas_putida_OUS82.RAST.CDS.1294 or Pseudomonas_putida_OUS82.RAST.CDS.1611 or Pseudomonas_putida_OUS82.RAST.CDS.72 or Pseudomonas_putida_OUS82.RAST.CDS.820 or Pseudomonas_putida_OUS82.RAST.CDS.2245 or Pseudomonas_putida_OUS82.RAST.CDS.2276 or Pseudomonas_putida_OUS82.RAST.CDS.1982

334. guanylate kinase (GMP:dATP)
   H+ + dATP + GMP ⇌ GDP + dADP  (cytosol_0)
   Genes: Pseudomonas_putida_OUS82.RAST.CDS.3536 or Pseudomonas_putida_OUS82.RAST.CDS.4151

335. acyl-CoA dehydrogenase (octanoyl-CoA)
   NADH + H+ + (2E)-Octenoyl-CoA → NAD + Octanoyl-CoA  (cytosol_0)
   Genes: Pseudomonas_putida_OUS82.RAST.CDS.4798 or Pseudomonas_putida_OUS82.RAST.CDS.4825

336. RNA transcription
   → RNA transcription  (cytosol_0)
   Genes: Pseudomonas_putida_OUS82.RAST.CDS.6267 and Pseudomonas_putida_OUS82.RAST.CDS.6153 and Pseudomonas_putida_OUS82.RAST.CDS.5320 and Pseudomonas_putida_OUS82.RAST.CDS.1019 and Pseudomonas_putida_OUS82.RAST.CDS.4285 and Pseudomonas_putida_OUS82.RAST.CDS.3736 and Pseudomonas_putida_OUS82.RAST.CDS.6268 and Pseudomonas_putida_OUS82.RAST.CDS.5327 and Pseudomonas_putida_OUS82.RAST.CDS.2381 and Pseudomonas_putida_OUS82.RAST.CDS.669

337. 3-hydroxyacyl-[acyl-carrier-protein] dehydratase (n-C12:1), EC 4.2.1.61
   (R)-3-hydroxy-cis-dodec-5-enoyl-[acyl-carrier protein] ⇌ H2O + trans-3-cis-5-dodecenoyl-[acyl-carrier protein]  (cytosol_0)
   Genes: Pseudomonas_putida_OUS82.RAST.CDS.4651 or Pseudomonas_putida_OUS82.RAST.CDS.3195

338. 3-deoxy-D-manno-octulosonic acid transferase III (LPS core biosynthesis)
   CMP-KDO + phospho-heptosyl-phospho-heptosyl-heptosyl-kdo2-lipidA ⇌ CMP + H+ + kdo-phospho-heptosyl-phospho-heptosyl-heptosyl-kdo2-lipidA  (cytosol_0)
   Genes: Pseudomonas_putida_OUS82.RAST.CDS.1694

339. 3-hydroxyacyl-[acyl-carrier-protein] dehydratase (n-C18:1), EC 4.2.1.61
   (R)-3-hydroxy-cis-vacc-11-enoyl-[acyl-carrier protein] ⇌ H2O + trans-3-cis-11-vacceoyl-[acyl-carrier protein]  (cytosol_0)
   Genes: Pseudomonas_putida_OUS82.RAST.CDS.4651 or Pseudomonas_putida_OUS82.RAST.CDS.3195